Path2Models BMID000000142739: Citrate cycle (TCA cycle)
Organism: Buchnera aphidicola subsp. Acyrthosiphon pisum (strain JF99)
9 reactions and 7 genes.
The model assigns no subsystems; reactions are grouped by the KEGG pathway of their KEGG reaction, so a group may be only a fragment of its pathway. Arrows are two-way because the pipeline did not curate directions.

1. pyruvate:thiamin diphosphate acetaldehydetransferase (decarboxylating), EC 1.2.4.1, 2.2.1.6, 4.1.1.1
   H(+) + H(+) + pyruvate + Thiamine diphosphate <-> CO(2) + 2-Hydroxyethyl-ThPP  (intracellular)
   Genes: CWS_01075 or CWS_01190 or CWS_01195 or CWS_01080 or CWS_01085
   KEGG R00014

2. R03270, EC 1.2.4.1
   H(+) + [Dihydrolipoyllysine-residue acetyltransferase] S-acetyldihydrolipoyllysine + Thiamine diphosphate <-> 2-Hydroxyethyl-ThPP + Enzyme N6-(lipoyl)lysine  (intracellular)
   Genes: CWS_01075 or CWS_01080 or CWS_01085
   KEGG R03270

3. enzyme N6-(dihydrolipoyl)lysine:NAD+ oxidoreductase, EC 1.8.1.4
   H(+) + NADH(2-) + Enzyme N6-(lipoyl)lysine <-> dihydrolipoylprotein + NAD(+)  (intracellular)
   Genes: CWS_01085 or CWS_01570 or CWS_01575 or CWS_01075 or CWS_01080
   KEGG R07618

4. acetyl-CoA:enzyme N6-(dihydrolipoyl)lysine S-acetyltransferase, EC 2.3.1.12
   dihydrolipoylprotein + acetyl-CoA(4-) <-> CoA + [Dihydrolipoyllysine-residue acetyltransferase] S-acetyldihydrolipoyllysine  (intracellular)
   Genes: CWS_01080 or CWS_01075 or CWS_01085
   KEGG R02569

5. succinyl-CoA:enzyme N6-(dihydrolipoyl)lysine S-succinyltransferase, EC 2.3.1.61
   dihydrolipoylprotein + succinyl-CoA(5-) <-> CoA + [Dihydrolipoyllysine-residue succinyltransferase] S-succinyldihydrolipoyllysine  (intracellular)
   Genes: CWS_01575 or CWS_01085 or CWS_01570
   KEGG R02570

6. R03316, EC 1.2.4.2
   [Dihydrolipoyllysine-residue succinyltransferase] S-succinyldihydrolipoyllysine + Thiamine diphosphate <-> 3-Carboxy-1-hydroxypropyl-ThPP + Enzyme N6-(lipoyl)lysine  (intracellular)
   Genes: CWS_01570 or CWS_01085 or CWS_01575
   KEGG R03316

7. R00621, EC 1.2.4.2
   2 H(+) + 2-oxoglutarate + Thiamine diphosphate <-> CO(2) + 3-Carboxy-1-hydroxypropyl-ThPP  (intracellular)
   Genes: CWS_01570 or CWS_01085 or CWS_01575
   KEGG R00621

8. pyruvate:ferredoxin 2-oxidoreductase (CoA-acetylating), EC 1.2.7.-, 1.2.7.1
   H(+) + CO(2) + reduced ferredoxin + acetyl-CoA(4-) <-> CoA + oxidized ferredoxin + pyruvate  (intracellular)
   Genes: CWS_01075 or CWS_01080 or CWS_01085
   KEGG R01196

9. 2-oxoglutarate:ferredoxin oxidoreductase (decarboxylating), EC 1.2.7.3
   2 H(+) + CO(2) + 2 reduced ferredoxin + succinyl-CoA(5-) <-> CoA + 2 oxidized ferredoxin + 2-oxoglutarate  (intracellular)
   Genes: CWS_01085 or CWS_01570 or CWS_01575
   KEGG R01197